KBase model GCF_000009925.1: Pyrimidine metabolism
Organism: Bacteroides fragilis YCH46
44 reactions and 36 genes.
The model file names no subsystems; reactions are grouped by the subsystem or pathway that their identifiers have in BiGG, VMH, KEGG or MetaCyc, so a group may be only a fragment of its pathway.

- ATP + CMP + H+ ⇌ ADP + CDP in the cytosol. ATP:CMP phosphotransferase (EC 2.7.4.14, 2.7.4.25), encoded by BF3803 and BF3747.
- CDP + trdrd → H2O + dCDP + trdox in the cytosol. 2'-Deoxycytidine diphosphate:oxidized-thioredoxin 2'-oxidoreductase (EC 1.17.4.1), encoded by BF2694 or BF2693.
- ATP + dCDP ⇌ ADP + dCTP in the cytosol. ATP:dCDP phosphotransferase (EC 2.7.4.6), encoded by BF3960.
- ATP + H+ + dCMP ⇌ ADP + dCDP in the cytosol. ATP:dCMP phosphotransferase (EC 2.7.4.14, 2.7.4.25), encoded by BF3803 and BF3747.
- NADPH + H+ + trdox ⇌ NADP + trdrd in the cytosol. NADPH:oxidized-thioredoxin oxidoreductase (EC 1.6.4.5, 1.8.1.9), encoded by BF1035.
- CTP + trdrd → H2O + dCTP + trdox in the cytosol. 2'-Deoxyuridine 5'-triphosphate:oxydized-thioredoxin 2'-oxidoreductase (EC 1.17.4.2), encoded by BF3692.
- UTP + trdrd → H2O + dUTP + trdox in the cytosol. 2'-Deoxyuridine 5'-triphosphate:oxydized-thioredoxin 2'-oxidoreductase (EC 1.17.4.2), encoded by BF3692.
- ATP + dUDP ⇌ ADP + dUTP in the cytosol. ATP:dUDP phosphotransferase (EC 2.7.4.6), encoded by BF3960.
- H2O + dUTP → PPi + 2 H+ + dUMP in the cytosol. dUTP nucleotidohydrolase (EC 3.6.1.19, 3.6.1.23), encoded by BF0324.
- ATP + Deoxyuridine ⇌ ADP + H+ + dUMP in the cytosol. ATP:deoxyuridine 5'-phosphotransferase (EC 2.7.1.21), encoded by BF0659.
- H2O + dUMP → Phosphate + Deoxyuridine in the cytosol. 2'-Deoxyuridine 5'-monophosphate phosphohydrolase (EC 3.1.3.5), encoded by (BF1808 and BF2939 and BF0565 and BF0564) or BF0770.
- Phosphate + Deoxyuridine ⇌ Uracil + deoxyribose-1-phosphate in the cytosol. deoxyuridine:orthophosphate 2-deoxy-D-ribosyltransferase (EC 2.4.2.1, 2.4.2.23, 2.4.2.3), encoded by BF3453 and BF1175.
- Uracil + ribose-5-phosphate → H2O + Pseudouridine 5'-phosphate in the cytosol. uracil hydro-lyase (adding D-ribose 5-phosphate;pseudouridine-5'-phosphate-forming) (EC 3.2.-.-, 4.2.1.70), encoded by (BF0925 and BF0057) or (BF0489 and BF1141 and BF4017).
- Uracil + PRPP → PPi + H+ + UMP in the cytosol. UMP:diphosphate phospho-alpha-D-ribosyltransferase (EC 2.4.2.9), encoded by BF4445.
- H2O + UMP → Phosphate + Uridine in the cytosol. Uridine 5'-monophosphate phosphohydrolase (EC 3.1.3.5), encoded by BF1808 and BF2939 and BF0565 and BF0564.
- GTP + Uridine ⇌ GDP + H+ + UMP in the cytosol. GTP:uridine 5'-phosphotransferase (EC 2.7.1.48), encoded by BF4352 and BF3195.
- ATP + Uridine ⇌ ADP + H+ + UMP in the cytosol. ATP:uridine 5'-phosphotransferase (EC 2.7.1.48), encoded by BF4352 and BF3195.
- ITP + Uridine ⇌ H+ + IDP + UMP in the cytosol. ITP:uridine 5'-phosphotransferase (EC 2.7.1.48), encoded by BF4352 and BF3195.
- ITP + Cytidine ⇌ CMP + H+ + IDP in the cytosol. ITP:cytidine 5'-phosphotransferase (EC 2.7.1.48), encoded by BF3803 and BF3747.
- H2O + H+ + Cytidine ⇌ NH3 + Uridine in the cytosol. Cytidine aminohydrolase (EC 3.5.4.5), encoded by BF1494.
- 5-10-Methylenetetrahydrofolate + dUMP → dTMP + Dihydrofolate in the cytosol. 5,10-Methylenetetrahydrofolate:dUMP C-methyltransferase (EC 2.1.1.45), encoded by BF3734.
- H2O + dTMP → Phosphate + Thymidine in the cytosol. Thymidylate 5'-phosphohydrolase (EC 3.1.3.35, 3.1.3.5), encoded by BF1808 and BF2939 and BF0565 and BF0564.
- ATP + Thymidine ⇌ ADP + H+ + dTMP in the cytosol. ATP:thymidine 5'-phosphotransferase (EC 2.7.1.21), encoded by BF0659.
- ATP + H+ + dTMP → ADP + dTDP in the cytosol. ATP:dTMP phosphotransferase (EC 2.7.4.12, 2.7.4.13, 2.7.4.9), no gene assigned.
- ATP + dTDP ⇌ ADP + TTP in the cytosol. ATP:dTDP phosphotransferase (EC 2.7.4.6), encoded by BF3960.
- UDP + trdrd → H2O + dUDP + trdox in the cytosol. 2'-Deoxyuridine 5'-diphosphate:oxidized-thioredoxin 2'-oxidoreductase (EC 1.17.4.1), encoded by BF2694 or BF2693.
- ATP + CDP ⇌ ADP + CTP in the cytosol. ATP:CDP phosphotransferase (EC 2.7.4.6), encoded by BF3960.
- ATP + NH3 + UTP ⇌ ADP + Phosphate + CTP + 2 H+ in the cytosol. UTP:ammonia ligase(ADP-forming) (EC 6.3.4.2), encoded by BF2602.
- H2O + dCMP → Phosphate + Deoxycytidine in the cytosol. 2'-Deoxycytidine 5'-monophosphate phosphohydrolase (EC 3.1.3.-, 3.1.3.5), encoded by BF1808 and BF2939 and BF0565 and BF0564.
- H2O + H+ + Deoxycytidine → NH3 + Deoxyuridine in the cytosol. Deoxycytidine aminohydrolase (EC 3.5.4.14, 3.5.4.5), encoded by BF1494.
- H2O + H+ + dCMP → NH3 + dUMP in the cytosol. dCMP aminohydrolase (EC 3.5.4.12), encoded by BF0964.
- PRPP + Orotate → PPi + H+ + Orotidylic acid in the cytosol. Orotidine-5'-phosphate:diphosphate phospho-alpha-D-ribosyl-transferase (EC 2.4.2.10), encoded by BF0510.
- H+ + Orotidylic acid → CO2 + UMP in the cytosol. orotidine-5'-phosphate carboxy-lyase (UMP-forming) (EC 4.1.1.23), encoded by BF0909.
- H2O + S-Dihydroorotate ⇌ H+ + N-Carbamoyl-L-aspartate in the cytosol. (S)-Dihydroorotate amidohydrolase (EC 3.5.2.3), encoded by BF3129.
- H2O + 2',3'-Cyclic CMP → H+ + 3'-CMP in the cytosol. 2',3'-Cyclic CMP 3'-nucleotidohydrolase (EC 3.1.4.16), encoded by BF1808 and BF2939.
- H2O + CMP → Phosphate + Cytidine in the cytosol. Cytidine-5'-monophosphate phosphohydrolase (EC 3.1.3.5, 3.1.3.91), encoded by BF1808 and BF2939 and BF0565 and BF0564.
- GTP + Cytidine ⇌ GDP + CMP + H+ in the cytosol. GTP:cytidine 5'-phosphotransferase (EC 2.7.1.-, 2.7.1.48), encoded by BF4352 and BF3195.
- ATP + Cytidine ⇌ ADP + CMP + H+ in the cytosol. ATP:cytidine 5'-phosphotransferase (EC 2.7.1.-, 2.7.1.213, 2.7.1.48), encoded by BF4352 and BF3195.
- UTP + Cytidine ⇌ UDP + CMP + H+ in the cytosol. UTP:cytidine 5'-phosphotransferase (EC 2.7.1.48), encoded by BF4352 and BF3195.
- H2O + 2',3'-Cyclic UMP → H+ + 3'-UMP in the cytosol. 2',3'-Cyclic UMP 3'-nucleotidohydrolase (EC 3.1.4.16), encoded by BF1808 and BF2939.
- H2O + 2 ATP + L-Glutamine + H2CO3 → 2 ADP + Phosphate + L-Glutamate + 2 H+ + Carbamoylphosphate in the cytosol. hydrogen-carbonate:L-glutamine amido-ligase (ADP-forming, carbamate-phosphorylating) (EC 6.3.5.5), encoded by BF4035 and BF2636 and BF2635.
- L-Aspartate + Carbamoylphosphate → Phosphate + H+ + N-Carbamoyl-L-aspartate in the cytosol. Carbamoyl-phosphate:L-aspartate carbamoyltransferase (EC 2.1.3.2), encoded by BF2208 or BF2207.
- ATP + UDP ⇌ ADP + UTP in the cytosol. ATP:UDP phosphotransferase (EC 2.7.4.6), encoded by BF3960.
- H2O + ATP + L-Glutamine + UTP → ADP + Phosphate + L-Glutamate + CTP + 2 H+ in the cytosol. UTP:L-glutamine amido-ligase (ADP-forming) (EC 6.3.4.2), encoded by BF2602.